AGORA2 Helicobacter pylori 51: Glycerophospholipid metabolism
Organism: Helicobacter pylori 51
143 reactions and 31 genes.
Reactions are grouped by the subsystem they have in other AGORA2 strains.

1. S-adenosylhomocysteine nucleosidase (AHCYSNS), EC 3.2.2.9
   S-Adenosyl-L-homocysteine + H2O → Adenine + S-Ribosyl-L-homocysteine  (cytoplasm)

2. 14-methyl-hexa-decanoyl-ACP[acyl-carrier-protein] transferase (AIHPDCOATA), EC 2.3.1.180
   14-methyl-hexa-decanoyl-ACP + CoA ⇌ acyl carrier protein + fa12coa,Anteiso-C17:0 CoA Anteisoheptadecanoyl-CoA  (cytoplasm)
   Genes: WP_001199040.1 or KHP_RS00525

3. 2-methylbutanoyl-CoA[acyl-carrier-protein] transferase (2MBCOATA), EC 2.3.1.180
   2-methylbutanoyl-CoA(4-) + acyl carrier protein ⇌ 2-methylbutanoyl-ACP,2-methylbutyryl-ACP + CoA  (cytoplasm)
   Genes: WP_001199040.1 or KHP_RS00525

4. 12-methyl-tetra-decanoyl-ACP[acyl-carrier-protein] transferase (AIPDCOATA), EC 2.3.1.180
   12-methyl-tetra-decanoyl-ACP + CoA ⇌ acyl carrier protein + fa4coa,Anteiso-C15:0 CoA Anteisopentadecanoyl-CoA  (cytoplasm)
   Genes: WP_001199040.1 or KHP_RS00525

5. 2-methylpropionyl-CoA[acyl-carrier-protein] transferase (IBCOATA), EC 2.3.1.180
   acyl carrier protein + isobutyryl-CoA(4-) ⇌ 2-methylpropionyl-ACP,isobutyryl-ACP + CoA  (cytoplasm)
   Genes: WP_001199040.1 or KHP_RS00525

6. 14-methyl-pentadecanoyl-ACP[acyl-carrier-protein] transferase (IHDCOATA), EC 2.3.1.180
   14-methyl-pentadecanoyl-ACP + CoA ⇌ acyl carrier protein + fa6coa,Iso-C16:0 CoA Isohexadecanoyl-CoA  (cytoplasm)
   Genes: KHP_RS00525 or WP_001199040.1

7. 15-methyl-hexa-decanoyl-ACP[acyl-carrier-protein] transferase (IHPDCOATA), EC 2.3.1.180
   15-methyl-hexa-decanoyl-ACP + CoA ⇌ acyl carrier protein + fa11coa, Iso-C17:0 CoA Isoheptadecanoyl-CoA  (cytoplasm)
   Genes: WP_001199040.1 or KHP_RS00525

8. 13-methyl-tetra-decanoyl-ACP[acyl-carrier-protein] transferase (IPDCOATA), EC 2.3.1.180
   13-methyl-tetra-decanoyl-ACP + CoA ⇌ acyl carrier protein + fa3coa,Iso-C15:0 CoA Isopentadecanoyl-CoA  (cytoplasm)
   Genes: WP_001199040.1 or KHP_RS00525

9. 12-methyl-tridecanoyl-ACP[acyl-carrier-protein] transferase (ITDCOATA), EC 2.3.1.180
   12-methyl-tridecanoyl-ACP + CoA ⇌ acyl carrier protein + fa1coa,Iso-C14:0 CoA Isotetradecanoyl-CoA  (cytoplasm)
   Genes: KHP_RS00525 or WP_001199040.1

10. 3-methylbutanoyl-CoA[acyl-carrier-protein] transferase (IVCOATA), EC 2.3.1.180
   acyl carrier protein + Isovaleryl-CoA ⇌ 3-methylbutanoyl-ACP,isovaleryl-ACP + CoA  (cytoplasm)
   Genes: KHP_RS00525 or WP_001199040.1

11. Malonyl CoAacyl carrier protein S malonyltransferase (MACPMT)
   acyl carrier protein + Malonyl-CoA → CoA + Malonyl-[acyl-carrier protein]  (cytoplasm)
   Genes: KHP_RS00525 or WP_001199040.1

12. hexadecanoyl-ACP[acyl-carrier-protein] transferase (PMTCOATA), EC 2.3.1.180
   CoA + Palmitoyl-ACP (n-C16:0ACP) ⇌ acyl carrier protein + Palmitoyl-CoA (n-C16:0CoA)  (cytoplasm)
   Genes: KHP_RS00525 or WP_001199040.1

13. stearyl-ACP[acyl-carrier-protein] transferase (STCOATA), EC 2.3.1.180
   CoA + Octadecanoyl-ACP (n-C18:0ACP) ⇌ acyl carrier protein + Stearoyl-CoA (n-C18:0CoA)  (cytoplasm)
   Genes: WP_001199040.1 or KHP_RS00525

14. tetradecanoyl-ACP[acyl-carrier-protein] transferase (TDCOATA), EC 2.3.1.180
   CoA + Myristoyl-ACP (n-C14:0ACP) ⇌ acyl carrier protein + Tetradecanoyl-CoA (n-C14:0CoA)  (cytoplasm)
   Genes: KHP_RS00525 or WP_001199040.1

15. myristoyl-1-acylglycerol-3-phosphate O-acyltransferase (ACOAAGPAT140), EC 2.3.1.51
   1-tetradecanoyl-sn-glycerol 3-phosphate + Tetradecanoyl-CoA (n-C14:0CoA) → CoA + 1,2-ditetradecanoyl-sn-glycerol 3-phosphate  (cytoplasm)
   Genes: WP_000841297.1 or KHP_RS00305

16. CDP-diacylglycerol synthetase (n-C14:0) (DASYN140), EC 2.7.7.41
   CTP + H+ + 1,2-ditetradecanoyl-sn-glycerol 3-phosphate → CDP-1,2-ditetradecanoylglycerol + Diphosphate  (cytoplasm)
   Genes: WP_000656926.1 or KHP_RS01150

17. CDP-Diacylglycerol pyrophostatase (n-C14:0) (CDAPPA140), EC 3.6.1.26
   CDP-1,2-ditetradecanoylglycerol + H2O → CMP + 2 H+ + 1,2-ditetradecanoyl-sn-glycerol 3-phosphate  (cytoplasm)
   Genes: KHP_RS02440

18. Phosphatidylglycerol synthase (n-C14:0) (PGSA140), EC 2.7.8.5
   CDP-1,2-ditetradecanoylglycerol + Glycerol 3-phosphate → CMP + H+ + Phosphatidylglycerophosphate (ditetradecanoyl, n-C14:0)  (cytoplasm)
   Genes: WP_041202022.1 or KHP_RS02225

19. phosphatidylglycerol phosphate phosphatase (n-C14:0) (PGPP140), EC 3.1.3.27
   H2O + Phosphatidylglycerophosphate (ditetradecanoyl, n-C14:0) → Phosphatidylglycerol (ditetradecanoyl, n-C14:0) + phosphate  (cytoplasm)
   Genes: WP_001032182.1 or KHP_RS03090

20. Phosphatidylserine syntase (n-C14:0) (PSSA140), EC 2.7.8.8
   CDP-1,2-ditetradecanoylglycerol + L-serine → CMP + H+ + phosphatidylserine (ditetradecanoyl, n-C14:0)  (cytoplasm)
   Genes: WP_001122201.1 or KHP_RS01945

21. Phosphatidylserine decarboxylase (n-C14:0) (PSD140), EC 4.1.1.65
   H+ + phosphatidylserine (ditetradecanoyl, n-C14:0) → CO2 + phosphatidylethanolamine (ditetradecanoyl, n-C14:0)  (cytoplasm)
   Genes: WP_000968155.1

22. stearoyl-1-acylglycerol-3-phosphate O-acyltransferase (ACOAAGPAT180), EC 2.3.1.51
   1-octadecanoyl-sn-glycerol 3-phosphate + Stearoyl-CoA (n-C18:0CoA) → CoA + 1,2-dioctadecanoyl-sn-glycerol 3-phosphate  (cytoplasm)
   Genes: KHP_RS00305 or WP_000841297.1

23. CDP-diacylglycerol synthetase (n-C18:0) (DASYN180), EC 2.7.7.41
   CTP + H+ + 1,2-dioctadecanoyl-sn-glycerol 3-phosphate → CDP-1,2-dioctadecanoylglycerol + Diphosphate  (cytoplasm)
   Genes: KHP_RS01150 or WP_000656926.1

24. CDP-Diacylglycerol pyrophostatase (n-C18:0) (CDAPPA180), EC 3.6.1.26
   CDP-1,2-dioctadecanoylglycerol + H2O → CMP + 2 H+ + 1,2-dioctadecanoyl-sn-glycerol 3-phosphate  (cytoplasm)
   Genes: KHP_RS02440

25. Phosphatidylglycerol synthase (n-C18:0) (PGSA180), EC 2.7.8.5
   CDP-1,2-dioctadecanoylglycerol + Glycerol 3-phosphate → CMP + H+ + Phosphatidylglycerophosphate (dioctadecanoyl, n-C18:0)  (cytoplasm)
   Genes: KHP_RS02225 or WP_041202022.1

26. phosphatidylglycerol phosphate phosphatase (n-C18:0) (PGPP180), EC 3.1.3.27
   H2O + Phosphatidylglycerophosphate (dioctadecanoyl, n-C18:0) → Phosphatidylglycerol (dioctadecanoyl, n-C18:0) + phosphate  (cytoplasm)
   Genes: WP_001032182.1 or KHP_RS03090

27. stearoyl-cardiolipin synthase (CLPNS180), EC 2.7.8.-
   2 Phosphatidylglycerol (dioctadecanoyl, n-C18:0) ⇌ cardiolipin (tetraoctadecanoyl, n-C18:0) + Glycerol  (cytoplasm)

28. anteisoheptadecanoyl-cardiolipin synthase (CLPNSAI17), EC 2.7.8.-
   2 Phosphatidylglycerol (14-methyl-hexadecanoyl, anteiso-C17) ⇌ cardiolipin (14-methyl-hexadecanoyl, anteiso-C17) + Glycerol  (cytoplasm)

29. isoheptadecanoyl-cardiolipin synthase (CLPNSI17), EC 2.7.8.-
   2 Phosphatidylglycerol (15-methyl-hexadecanoyl, iso-C17) ⇌ cardiolipin (15-methyl-hexadecanoyl, iso-C17) + Glycerol  (cytoplasm)

30. Glycerol Kinase (GLYK), EC 2.7.1.30
   ATP + Glycerol → ADP + Glycerol 3-phosphate + H+  (cytoplasm)

31. glycerol-3-phosphate acyltransferase (C12:0) (G3PAT120), EC 2.3.1.15
   Dodecanoyl-ACP (n-C12:0ACP) + Glycerol 3-phosphate → 1-acyl-sn-glycerol 3-phosphate(2-) + acyl carrier protein  (cytoplasm)
   Genes: WP_001870374.1 or (KHP_RS01080 and KHP_RS07215)

32. 1-tetradecanoyl-sn-glycerol 3-phosphate O-acyltransferase (n-C12:0) (AGPAT120), EC 2.3.1.51
   1-acyl-sn-glycerol 3-phosphate(2-) + Dodecanoyl-ACP (n-C12:0ACP) → acyl carrier protein + 1,2-didodecanoyl-sn-glycerol 3-phosphate  (cytoplasm)
   Genes: KHP_RS00305 or WP_000841297.1

33. CDP-diacylglycerol synthetase (n-C12:0) (DASYN120), EC 2.7.7.41
   CTP + H+ + 1,2-didodecanoyl-sn-glycerol 3-phosphate → CDP-1,2-didodecanoylglycerol + Diphosphate  (cytoplasm)
   Genes: KHP_RS01150 or WP_000656926.1

34. CDP-Diacylglycerol pyrophostatase (n-C12:0) (CDAPPA120), EC 3.6.1.26
   CDP-1,2-didodecanoylglycerol + H2O → CMP + 2 H+ + 1,2-didodecanoyl-sn-glycerol 3-phosphate  (cytoplasm)
   Genes: KHP_RS02440

35. Phosphatidylglycerol synthase (n-C12:0) (PGSA120), EC 2.7.8.5
   CDP-1,2-didodecanoylglycerol + Glycerol 3-phosphate → CMP + H+ + Phosphatidylglycerophosphate (didodecanoyl, n-C12:0)  (cytoplasm)
   Genes: KHP_RS02225 or WP_041202022.1

36. phosphatidylglycerol phosphate phosphatase (n-C14:0) (PGPP120), EC 3.1.3.27
   H2O + Phosphatidylglycerophosphate (didodecanoyl, n-C12:0) → Phosphatidylglycerol (didodecanoyl, n-C12:0) + phosphate  (cytoplasm)
   Genes: WP_001032182.1 or KHP_RS03090

37. Phosphatidylserine syntase (n-C12:0) (PSSA120), EC 2.7.8.8
   CDP-1,2-didodecanoylglycerol + L-serine → CMP + H+ + phosphatidylserine (didodecanoyl, n-C12:0)  (cytoplasm)
   Genes: KHP_RS01945 or WP_001122201.1

38. Phosphatidylserine decarboxylase (n-C12:0) (PSD120), EC 4.1.1.65
   H+ + phosphatidylserine (didodecanoyl, n-C12:0) → CO2 + phosphatidylethanolamine (didodecanoyl, n-C12:0)  (cytoplasm)
   Genes: WP_000968155.1

39. glycerol-3-phosphate acyltransferase (C14:0) (G3PAT140), EC 2.3.1.15
   Glycerol 3-phosphate + Myristoyl-ACP (n-C14:0ACP) → 1-tetradecanoyl-sn-glycerol 3-phosphate + acyl carrier protein  (cytoplasm)
   Genes: WP_001870374.1 or (KHP_RS01080 and KHP_RS07215)

40. 1-tetradecanoyl-sn-glycerol 3-phosphate O-acyltransferase (n-C14:0) (AGPAT140), EC 2.3.1.51
   1-tetradecanoyl-sn-glycerol 3-phosphate + Myristoyl-ACP (n-C14:0ACP) → acyl carrier protein + 1,2-ditetradecanoyl-sn-glycerol 3-phosphate  (cytoplasm)
   Genes: KHP_RS00305 or WP_000841297.1

41. glycerol-3-phosphate acyltransferase (C14:1) (G3PAT141), EC 2.3.1.15
   Glycerol 3-phosphate + cis-tetradec-7-enoyl-[acyl-carrier protein] (n-C14:1) → 1-tetradec-7-enoyl-sn-glycerol 3-phosphate + acyl carrier protein  (cytoplasm)
   Genes: WP_001870374.1 or (KHP_RS01080 and KHP_RS07215)

42. 1-tetradec-7-enoyl-sn-glycerol 3-phosphate O-acyltransferase (n-C14:1) (AGPAT141), EC 2.3.1.51
   1-tetradec-7-enoyl-sn-glycerol 3-phosphate + cis-tetradec-7-enoyl-[acyl-carrier protein] (n-C14:1) → acyl carrier protein + 1,2-ditetradec-7-enoyl-sn-glycerol 3-phosphate  (cytoplasm)
   Genes: KHP_RS00305 or WP_000841297.1

43. CDP-diacylglycerol synthetase (n-C14:1) (DASYN141), EC 2.7.7.41
   CTP + H+ + 1,2-ditetradec-7-enoyl-sn-glycerol 3-phosphate → CDP-1,2-ditetradec-7-enoylglycerol + Diphosphate  (cytoplasm)
   Genes: KHP_RS01150 or WP_000656926.1

44. CDP-Diacylglycerol pyrophostatase (n-C14:1) (CDAPPA141), EC 3.6.1.26
   CDP-1,2-ditetradec-7-enoylglycerol + H2O → CMP + 2 H+ + 1,2-ditetradec-7-enoyl-sn-glycerol 3-phosphate  (cytoplasm)
   Genes: KHP_RS02440

45. Phosphatidylglycerol synthase (n-C14:1) (PGSA141), EC 2.7.8.5
   CDP-1,2-ditetradec-7-enoylglycerol + Glycerol 3-phosphate → CMP + H+ + Phosphatidylglycerophosphate (ditetradec-7-enoyl, n-C14:1)  (cytoplasm)
   Genes: KHP_RS02225 or WP_041202022.1

46. phosphatidylglycerol phosphate phosphatase (n-C14:1) (PGPP141), EC 3.1.3.27
   H2O + Phosphatidylglycerophosphate (ditetradec-7-enoyl, n-C14:1) → Phosphatidylglycerol (ditetradec-7-enoyl, n-C14:1) + phosphate  (cytoplasm)
   Genes: KHP_RS03090 or WP_001032182.1

47. Phosphatidylserine syntase (n-C14:1) (PSSA141), EC 2.7.8.8
   CDP-1,2-ditetradec-7-enoylglycerol + L-serine → CMP + H+ + phosphatidylserine (ditetradec-7-enoyl, n-C14:1)  (cytoplasm)
   Genes: WP_001122201.1 or KHP_RS01945

48. Phosphatidylserine decarboxylase (n-C14:1) (PSD141), EC 4.1.1.65
   H+ + phosphatidylserine (ditetradec-7-enoyl, n-C14:1) → CO2 + phosphatidylethanolamine (ditetradec-7-enoyl, n-C14:1)  (cytoplasm)
   Genes: WP_000968155.1

49. glycerol-3-phosphate acyltransferase (C16:0) (G3PAT160), EC 2.3.1.15
   Glycerol 3-phosphate + Palmitoyl-ACP (n-C16:0ACP) → 1-hexadecanoyl-sn-glycerol 3-phosphate + acyl carrier protein  (cytoplasm)
   Genes: WP_001870374.1 or (KHP_RS01080 and KHP_RS07215)

50. palmitoyl-1-acylglycerol-3-phosphate O-acyltransferase (ACOAAGPAT160), EC 2.3.1.51
   1-hexadecanoyl-sn-glycerol 3-phosphate + Palmitoyl-CoA (n-C16:0CoA) → CoA + 1,2-dihexadecanoyl-sn-glycerol 3-phosphate  (cytoplasm)
   Genes: KHP_RS00305 or WP_000841297.1

51. CDP-diacylglycerol synthetase (n-C16:0) (DASYN160), EC 2.7.7.41
   CTP + H+ + 1,2-dihexadecanoyl-sn-glycerol 3-phosphate → CDP-1,2-dihexadecanoylglycerol + Diphosphate  (cytoplasm)
   Genes: KHP_RS01150 or WP_000656926.1

52. CDP-Diacylglycerol pyrophostatase (n-C16:0) (CDAPPA160), EC 3.6.1.26
   CDP-1,2-dihexadecanoylglycerol + H2O → CMP + 2 H+ + 1,2-dihexadecanoyl-sn-glycerol 3-phosphate  (cytoplasm)
   Genes: KHP_RS02440

53. Phosphatidylglycerol synthase (n-C16:0) (PGSA160), EC 2.7.8.5
   CDP-1,2-dihexadecanoylglycerol + Glycerol 3-phosphate → CMP + H+ + Phosphatidylglycerophosphate (dihexadecanoyl, n-C16:0)  (cytoplasm)
   Genes: KHP_RS02225 or WP_041202022.1

54. phosphatidylglycerol phosphate phosphatase (n-C16:0) (PGPP160), EC 3.1.3.27
   H2O + Phosphatidylglycerophosphate (dihexadecanoyl, n-C16:0) → Phosphatidylglycerol (dihexadecanoyl, n-C16:0) + phosphate  (cytoplasm)
   Genes: WP_001032182.1 or KHP_RS03090

55. Phosphatidylserine syntase (n-C16:0) (PSSA160), EC 2.7.8.8
   CDP-1,2-dihexadecanoylglycerol + L-serine → CMP + H+ + phosphatidylserine (dihexadecanoyl, n-C16:0)  (cytoplasm)
   Genes: KHP_RS01945 or WP_001122201.1

56. Phosphatidylserine decarboxylase (n-C16:0) (PSD160), EC 4.1.1.65
   H+ + phosphatidylserine (dihexadecanoyl, n-C16:0) → CO2 + phosphatidylethanolamine (dihexadecanoyl, n-C16:0)  (cytoplasm)
   Genes: WP_000968155.1

57. 1-hexadecanoyl-sn-glycerol 3-phosphate O-acyltransferase (n-C16:0) (AGPAT160), EC 2.3.1.51
   1-hexadecanoyl-sn-glycerol 3-phosphate + Palmitoyl-ACP (n-C16:0ACP) → acyl carrier protein + 1,2-dihexadecanoyl-sn-glycerol 3-phosphate  (cytoplasm)
   Genes: WP_000841297.1 or KHP_RS00305

58. glycerol-3-phosphate acyltransferase (C16:1) (G3PAT161), EC 2.3.1.15
   Glycerol 3-phosphate + cis-hexadec-9-enoyl-[acyl-carrier protein] (n-C16:1) → 1-hexadec-9-enoyl-sn-glycerol 3-phosphate + acyl carrier protein  (cytoplasm)
   Genes: WP_001870374.1 or (KHP_RS07215 and KHP_RS01080)

59. 1-hexadec-7-enoyl-sn-glycerol 3-phosphate O-acyltransferase (n-C16:1) (AGPAT161), EC 2.3.1.51
   1-hexadec-9-enoyl-sn-glycerol 3-phosphate + cis-hexadec-9-enoyl-[acyl-carrier protein] (n-C16:1) → acyl carrier protein + 1,2-dihexadec-9-enoyl-sn-glycerol 3-phosphate  (cytoplasm)
   Genes: KHP_RS00305 or WP_000841297.1

60. CDP-diacylglycerol synthetase (n-C16:1) (DASYN161), EC 2.7.7.41
   CTP + H+ + 1,2-dihexadec-9-enoyl-sn-glycerol 3-phosphate → CDP-1,2-dihexadec-9-enoylglycerol + Diphosphate  (cytoplasm)
   Genes: WP_000656926.1 or KHP_RS01150

61. CDP-Diacylglycerol pyrophostatase (n-C16:1) (CDAPPA161), EC 3.6.1.26
   CDP-1,2-dihexadec-9-enoylglycerol + H2O → CMP + 2 H+ + 1,2-dihexadec-9-enoyl-sn-glycerol 3-phosphate  (cytoplasm)
   Genes: KHP_RS02440

62. Phosphatidylglycerol synthase (n-C16:1) (PGSA161), EC 2.7.8.5
   CDP-1,2-dihexadec-9-enoylglycerol + Glycerol 3-phosphate → CMP + H+ + Phosphatidylglycerophosphate (dihexadec-9-enoyl, n-C16:1)  (cytoplasm)
   Genes: WP_041202022.1 or KHP_RS02225

63. phosphatidylglycerol phosphate phosphatase (n-C16:1) (PGPP161), EC 3.1.3.27
   H2O + Phosphatidylglycerophosphate (dihexadec-9-enoyl, n-C16:1) → Phosphatidylglycerol (dihexadec-9-enoyl, n-C16:1) + phosphate  (cytoplasm)
   Genes: KHP_RS03090 or WP_001032182.1

64. Phosphatidylserine syntase (n-C16:1) (PSSA161), EC 2.7.8.8
   CDP-1,2-dihexadec-9-enoylglycerol + L-serine → CMP + H+ + phosphatidylserine (dihexadec-9-enoyl, n-C16:1)  (cytoplasm)
   Genes: WP_001122201.1 or KHP_RS01945

65. Phosphatidylserine decarboxylase (n-C16:1) (PSD161), EC 4.1.1.65
   H+ + phosphatidylserine (dihexadec-9-enoyl, n-C16:1) → CO2 + phosphatidylethanolamine (dihexadec-9enoyl, n-C16:1)  (cytoplasm)
   Genes: WP_000968155.1

66. glycerol-3-phosphate acyltransferase (C18:0) (G3PAT180), EC 2.3.1.15
   Glycerol 3-phosphate + Octadecanoyl-ACP (n-C18:0ACP) → 1-octadecanoyl-sn-glycerol 3-phosphate + acyl carrier protein  (cytoplasm)
   Genes: WP_001870374.1 or (KHP_RS07215 and KHP_RS01080)

67. 1-octadecanoyl-sn-glycerol 3-phosphate O-acyltransferase (n-C18:0) (AGPAT180), EC 2.3.1.51
   1-octadecanoyl-sn-glycerol 3-phosphate + Octadecanoyl-ACP (n-C18:0ACP) → acyl carrier protein + 1,2-dioctadecanoyl-sn-glycerol 3-phosphate  (cytoplasm)
   Genes: KHP_RS00305 or WP_000841297.1

68. glycerol-3-phosphate acyltransferase (C18:1) (G3PAT181), EC 2.3.1.15
   Glycerol 3-phosphate + cis-octadec-11-enoyl-[acyl-carrier protein] (n-C18:1) → 1-octadec-11-enoyl-sn-glycerol 3-phosphate + acyl carrier protein  (cytoplasm)
   Genes: WP_001870374.1 or (KHP_RS07215 and KHP_RS01080)

69. 1-octadec-7-enoyl-sn-glycerol 3-phosphate O-acyltransferase (n-C18:1) (AGPAT181), EC 2.3.1.51
   1-octadec-11-enoyl-sn-glycerol 3-phosphate + cis-octadec-11-enoyl-[acyl-carrier protein] (n-C18:1) → acyl carrier protein + 1,2-dioctadec-11-enoyl-sn-glycerol 3-phosphate  (cytoplasm)
   Genes: KHP_RS00305 or WP_000841297.1

70. CDP-diacylglycerol synthetase (n-C18:1) (DASYN181), EC 2.7.7.41
   CTP + H+ + 1,2-dioctadec-11-enoyl-sn-glycerol 3-phosphate → CDP-1,2-dioctadec-11-enoylglycerol + Diphosphate  (cytoplasm)
   Genes: KHP_RS01150 or WP_000656926.1

71. CDP-Diacylglycerol pyrophostatase (n-C18:1) (CDAPPA181), EC 3.6.1.26
   CDP-1,2-dioctadec-11-enoylglycerol + H2O → CMP + 2 H+ + 1,2-dioctadec-11-enoyl-sn-glycerol 3-phosphate  (cytoplasm)
   Genes: KHP_RS02440

72. Phosphatidylglycerol synthase (n-C18:1) (PGSA181), EC 2.7.8.5
   CDP-1,2-dioctadec-11-enoylglycerol + Glycerol 3-phosphate → CMP + H+ + Phosphatidylglycerophosphate (dioctadec-11-enoyl, n-C18:1)  (cytoplasm)
   Genes: WP_041202022.1 or KHP_RS02225

73. phosphatidylglycerol phosphate phosphatase (n-C18:1) (PGPP181), EC 3.1.3.27
   H2O + Phosphatidylglycerophosphate (dioctadec-11-enoyl, n-C18:1) → Phosphatidylglycerol (dioctadec-11-enoyl, n-C18:1) + phosphate  (cytoplasm)
   Genes: WP_001032182.1 or KHP_RS03090

74. Phosphatidylserine syntase (n-C18:1) (PSSA181), EC 2.7.8.8
   CDP-1,2-dioctadec-11-enoylglycerol + L-serine → CMP + H+ + phosphatidylserine (dioctadec-11-enoyl, n-C18:1)  (cytoplasm)
   Genes: WP_001122201.1 or KHP_RS01945

75. Phosphatidylserine decarboxylase (n-C18:1) (PSD181), EC 4.1.1.65
   H+ + phosphatidylserine (dioctadec-11-enoyl, n-C18:1) → CO2 + phosphatidylethanolamine (dioctadec-11-enoyl, n-C18:1)  (cytoplasm)
   Genes: WP_000968155.1

76. anteisopentadecanoyl-glycerol-3-phosphate O-acyltransferase (G3PATAI15), EC 2.3.1.15
   fa4coa,Anteiso-C15:0 CoA Anteisopentadecanoyl-CoA + Glycerol 3-phosphate + H+ → 1-anteisopentadecanoyl-sn-glycerol 3-phosphate (12-methyl-tetradecanoyl, anteiso-C15) + CoA  (cytoplasm)
   Genes: WP_001870374.1 or (KHP_RS01080 and KHP_RS07215)

77. anteisopentadecanoyl-1-acylglycerol-3-phosphate O-acyltransferase (ACOAAGPATAI15), EC 2.3.1.51
   1-anteisopentadecanoyl-sn-glycerol 3-phosphate (12-methyl-tetradecanoyl, anteiso-C15) + fa4coa,Anteiso-C15:0 CoA Anteisopentadecanoyl-CoA → CoA + H+ + 1,2-dianteisopentadecanoyl-sn-glycerol 3-phosphate (12-methyl-tetradecanoyl, anteiso-C15)  (cytoplasm)
   Genes: KHP_RS00305 or WP_000841297.1

78. anteisopentadecanoyl-phosphatidate cytidylyltransferase (DASYNAI15), EC 2.7.7.41
   CTP + H+ + 1,2-dianteisopentadecanoyl-sn-glycerol 3-phosphate (12-methyl-tetradecanoyl, anteiso-C15) → CDP-1,2-dianteisopentadecanoylglycerol (12-methyl-tetradecanoyl, anteiso-C15) + Diphosphate  (cytoplasm)
   Genes: KHP_RS01150 or WP_000656926.1

79. anteisopentadecanoyl-CDPdiacylglycerolsn-glycerol-3-phosphate 3-phosphatidyltransferase (PGSAAI15), EC 2.7.8.5
   CDP-1,2-dianteisopentadecanoylglycerol (12-methyl-tetradecanoyl, anteiso-C15) + Glycerol 3-phosphate → CMP + H+ + Phosphatidylglycerophosphate (12-methyl-tetradecanoyl, anteiso-C15)  (cytoplasm)
   Genes: WP_041202022.1 or KHP_RS02225

80. anteisopentadecanoyl-Phosphatidylglycerophosphate phosphohydrolase (PGPPAI15), EC 3.1.3.27
   H2O + Phosphatidylglycerophosphate (12-methyl-tetradecanoyl, anteiso-C15) → Phosphatidylglycerol (12-methyl-tetradecanoyl, anteiso-C15) + phosphate  (cytoplasm)
   Genes: KHP_RS03090 or WP_001032182.1

81. anteisopentadecanoyl-CDPdiacylglycerol-serine O-phosphatidyltransferase (PSSAAI15), EC 2.7.8.8
   CDP-1,2-dianteisopentadecanoylglycerol (12-methyl-tetradecanoyl, anteiso-C15) + L-serine → CMP + H+ + Phosphatidylserine (12-methyl-tetradecanoyl, anteiso-C15)  (cytoplasm)
   Genes: KHP_RS01945 or WP_001122201.1

82. anteisopentadecanoyl-phosphatidylserine decarboxylase (PSDAI15), EC 4.1.1.65
   H+ + Phosphatidylserine (12-methyl-tetradecanoyl, anteiso-C15) → CO2 + Phosphatidylethanolamine (12-methyl-tetradecanoyl, anteiso-C15)  (cytoplasm)
   Genes: WP_000968155.1

83. anteisoheptadecanoyl-glycerol-3-phosphate O-acyltransferase (G3PATAI17), EC 2.3.1.15
   fa12coa,Anteiso-C17:0 CoA Anteisoheptadecanoyl-CoA + Glycerol 3-phosphate → 1-anteisoheptadecanoyl-sn-glycerol 3-phosphate (14-methyl-hexadecanoyl, anteiso-C17) + CoA  (cytoplasm)
   Genes: WP_001870374.1 or (KHP_RS01080 and KHP_RS07215)

84. anteisoheptadecanoyl-1-acylglycerol-3-phosphate O-acyltransferase (ACOAAGPATAI17), EC 2.3.1.51
   1-anteisoheptadecanoyl-sn-glycerol 3-phosphate (14-methyl-hexadecanoyl, anteiso-C17) + fa12coa,Anteiso-C17:0 CoA Anteisoheptadecanoyl-CoA → CoA + 1,2-dianteisoheptadecanoyl-sn-glycerol 3-phosphate (14-methyl-hexadecanoyl, anteiso-C17)  (cytoplasm)
   Genes: WP_000841297.1 or KHP_RS00305

85. anteisoheptadecanoyl-phosphatidate cytidylyltransferase (DASYNAI17), EC 2.7.7.41
   CTP + H+ + 1,2-dianteisoheptadecanoyl-sn-glycerol 3-phosphate (14-methyl-hexadecanoyl, anteiso-C17) → CDP-1,2-dianteisoheptadecanoylglycerol (14-methyl-hexadecanoyl, anteiso-C17) + Diphosphate  (cytoplasm)
   Genes: KHP_RS01150 or WP_000656926.1

86. anteisoheptadecanoyl-CDPdiacylglycerolsn-glycerol-3-phosphate 3-phosphatidyltransferase (PGSAAI17), EC 2.7.8.5
   CDP-1,2-dianteisoheptadecanoylglycerol (14-methyl-hexadecanoyl, anteiso-C17) + Glycerol 3-phosphate → CMP + H+ + Phosphatidylglycerophosphate (14-methyl-hexadecanoyl, anteiso-C17)  (cytoplasm)
   Genes: WP_041202022.1 or KHP_RS02225

87. anteisoheptadecanoyl-Phosphatidylglycerophosphate phosphohydrolase (PGPPAI17), EC 3.1.3.27
   H2O + Phosphatidylglycerophosphate (14-methyl-hexadecanoyl, anteiso-C17) → Phosphatidylglycerol (14-methyl-hexadecanoyl, anteiso-C17) + phosphate  (cytoplasm)
   Genes: KHP_RS03090 or WP_001032182.1

88. anteisoheptadecanoyl-CDPdiacylglycerol-serine O-phosphatidyltransferase (PSSAAI17), EC 2.7.8.8
   CDP-1,2-dianteisoheptadecanoylglycerol (14-methyl-hexadecanoyl, anteiso-C17) + L-serine → CMP + H+ + Phosphatidylserine (14-methyl-hexadecanoyl, anteiso-C17)  (cytoplasm)
   Genes: KHP_RS01945 or WP_001122201.1

89. anteisoheptadecanoyl-phosphatidylserine decarboxylase (PSDAI17), EC 4.1.1.65
   H+ + Phosphatidylserine (14-methyl-hexadecanoyl, anteiso-C17) → CO2 + Phosphatidylethanolamine (14-methyl-hexadecanoyl, anteiso-C17)  (cytoplasm)
   Genes: WP_000968155.1

90. isotetradecanoyl-glycerol-3-phosphate O-acyltransferase (G3PATI14), EC 2.3.1.15
   Glycerol 3-phosphate + H+ + fa1coa,Iso-C14:0 CoA Isotetradecanoyl-CoA → 1-isotetradecanoyl-sn-glycerol 3-phosphate (12-methyl-tridecanoyl, iso-C14) + CoA  (cytoplasm)
   Genes: WP_001870374.1 or (KHP_RS07215 and KHP_RS01080)

91. isotetradecanoyl-1-acylglycerol-3-phosphate O-acyltransferase (ACOAAGPATI14), EC 2.3.1.51
   1-isotetradecanoyl-sn-glycerol 3-phosphate (12-methyl-tridecanoyl, iso-C14) + fa1coa,Iso-C14:0 CoA Isotetradecanoyl-CoA → CoA + H+ + 1,2-diisotetradecanoyl-sn-glycerol 3-phosphate (12-methyl-tridecanoyl, iso-C14)  (cytoplasm)
   Genes: WP_000841297.1 or KHP_RS00305

92. isotetradecanoyl-phosphatidate cytidylyltransferase (DASYNI14), EC 2.7.7.41
   CTP + H+ + 1,2-diisotetradecanoyl-sn-glycerol 3-phosphate (12-methyl-tridecanoyl, iso-C14) → CDP-1,2-diisotetradecanoylglycerol (12-methyl-tridecanoyl, iso-C14) + Diphosphate  (cytoplasm)
   Genes: KHP_RS01150 or WP_000656926.1

93. isotetradecanoyl-CDPdiacylglycerolsn-glycerol-3-phosphate 3-phosphatidyltransferase (PGSAI14), EC 2.7.8.5
   CDP-1,2-diisotetradecanoylglycerol (12-methyl-tridecanoyl, iso-C14) + Glycerol 3-phosphate → CMP + H+ + Phosphatidylglycerophosphate (12-methyltridecanoyl, iso-C14)  (cytoplasm)
   Genes: KHP_RS02225 or WP_041202022.1

94. isotetradecanoyl-Phosphatidylglycerophosphate phosphohydrolase (PGPPI14), EC 3.1.3.27
   H2O + Phosphatidylglycerophosphate (12-methyltridecanoyl, iso-C14) → Phosphatidylglycerol (12-methyltridecanoyl, iso-C14) + phosphate  (cytoplasm)
   Genes: KHP_RS03090 or WP_001032182.1

95. isotetradecanoyl-CDPdiacylglycerol-serine O-phosphatidyltransferase (PSSAI14), EC 2.7.8.8
   CDP-1,2-diisotetradecanoylglycerol (12-methyl-tridecanoyl, iso-C14) + L-serine → CMP + H+ + Phosphatidylserine (12-methyl-tridecanoyl, iso-C14)  (cytoplasm)
   Genes: WP_001122201.1 or KHP_RS01945

96. isotetradecanoyl-phosphatidylserine decarboxylase (PSDI14), EC 4.1.1.65
   H+ + Phosphatidylserine (12-methyl-tridecanoyl, iso-C14) → CO2 + Phosphatidylethanolamine (12-methyl-tridecanoyl, iso-C14)  (cytoplasm)
   Genes: WP_000968155.1

97. isopentadecanoyl-glycerol-3-phosphate O-acyltransferase (G3PATI15), EC 2.3.1.15
   Glycerol 3-phosphate + H+ + fa3coa,Iso-C15:0 CoA Isopentadecanoyl-CoA → 1-isopentadecanoyl-sn-glycerol 3-phosphate (13-methyl-tetradecanoyl, iso-C15) + CoA  (cytoplasm)
   Genes: WP_001870374.1 or (KHP_RS07215 and KHP_RS01080)

98. isopentadecanoyl-1-acylglycerol-3-phosphate O-acyltransferase (ACOAAGPATI15), EC 2.3.1.51
   1-isopentadecanoyl-sn-glycerol 3-phosphate (13-methyl-tetradecanoyl, iso-C15) + fa3coa,Iso-C15:0 CoA Isopentadecanoyl-CoA → CoA + H+ + 1,2-diisopentadecanoyl-sn-glycerol 3-phosphate (13-methyl-tetradecanoyl, iso-C15)  (cytoplasm)
   Genes: WP_000841297.1 or KHP_RS00305

99. isopentadecanoyl-phosphatidate cytidylyltransferase (DASYNI15), EC 2.7.7.41
   CTP + H+ + 1,2-diisopentadecanoyl-sn-glycerol 3-phosphate (13-methyl-tetradecanoyl, iso-C15) → CDP-1,2-diisopentadecanoylglycerol (13-methyl-tetradecanoyl, iso-C15) + Diphosphate  (cytoplasm)
   Genes: KHP_RS01150 or WP_000656926.1

100. isopentadecanoyl-CDPdiacylglycerolsn-glycerol-3-phosphate 3-phosphatidyltransferase (PGSAI15), EC 2.7.8.5
   CDP-1,2-diisopentadecanoylglycerol (13-methyl-tetradecanoyl, iso-C15) + Glycerol 3-phosphate → CMP + H+ + Phosphatidylglycerophosphate (13-methyltetradecanoyl, iso-C15)  (cytoplasm)
   Genes: WP_041202022.1 or KHP_RS02225

101. isopentadecanoyl-Phosphatidylglycerophosphate phosphohydrolase (PGPPI15), EC 3.1.3.27
   H2O + Phosphatidylglycerophosphate (13-methyltetradecanoyl, iso-C15) → Phosphatidylglycerol (13-methyltetradecanoyl, iso-C15) + phosphate  (cytoplasm)
   Genes: KHP_RS03090 or WP_001032182.1

102. isopentadecanoyl-CDPdiacylglycerol-serine O-phosphatidyltransferase (PSSAI15), EC 2.7.8.8
   CDP-1,2-diisopentadecanoylglycerol (13-methyl-tetradecanoyl, iso-C15) + L-serine → CMP + H+ + Phosphatidylserine (13-methyl-tetradecanoyl, iso-C15)  (cytoplasm)
   Genes: WP_001122201.1 or KHP_RS01945

103. isopentadecanoyl-phosphatidylserine decarboxylase (PSDI15), EC 4.1.1.65
   H+ + Phosphatidylserine (13-methyl-tetradecanoyl, iso-C15) → CO2 + Phosphatidylethanolamine (13-methyl-tetradecanoyl, iso-C15)  (cytoplasm)
   Genes: WP_000968155.1

104. isohexadecanoyl-glycerol-3-phosphate O-acyltransferase (G3PATI16), EC 2.3.1.15
   Glycerol 3-phosphate + H+ + fa6coa,Iso-C16:0 CoA Isohexadecanoyl-CoA → 1-isohexadecanoyl-sn-glycerol 3-phosphate (14-methyl-pentadecanoyl, iso-C16) + CoA  (cytoplasm)
   Genes: WP_001870374.1 or (KHP_RS07215 and KHP_RS01080)

105. isohexadecanoyl-1-acylglycerol-3-phosphate O-acyltransferase (ACOAAGPATI16), EC 2.3.1.51
   1-isohexadecanoyl-sn-glycerol 3-phosphate (14-methyl-pentadecanoyl, iso-C16) + fa6coa,Iso-C16:0 CoA Isohexadecanoyl-CoA → CoA + H+ + 1,2-diisohexadecanoyl-sn-glycerol 3-phosphate (14-methyl-pentadecanoyl, iso-C16)  (cytoplasm)
   Genes: KHP_RS00305 or WP_000841297.1

106. isohexadecanoyl-phosphatidate cytidylyltransferase (DASYNI16), EC 2.7.7.41
   CTP + H+ + 1,2-diisohexadecanoyl-sn-glycerol 3-phosphate (14-methyl-pentadecanoyl, iso-C16) → CDP-1,2-diisohexadecanoylglycerol (14-methyl-pentadecanoyl, iso-C16) + Diphosphate  (cytoplasm)
   Genes: WP_000656926.1 or KHP_RS01150

107. isohexadecanoyl-CDPdiacylglycerolsn-glycerol-3-phosphate 3-phosphatidyltransferase (PGSAI16), EC 2.7.8.5
   CDP-1,2-diisohexadecanoylglycerol (14-methyl-pentadecanoyl, iso-C16) + Glycerol 3-phosphate → CMP + H+ + Phosphatidylglycerophosphate (14-methylpentadecanoyl, iso-C16)  (cytoplasm)
   Genes: KHP_RS02225 or WP_041202022.1

108. isohexadecanoyl-Phosphatidylglycerophosphate phosphohydrolase (PGPPI16), EC 3.1.3.27
   H2O + Phosphatidylglycerophosphate (14-methylpentadecanoyl, iso-C16) → Phosphatidylglycerol (14-methylpentadecanoyl, iso-C16) + phosphate  (cytoplasm)
   Genes: KHP_RS03090 or WP_001032182.1

109. isohexadecanoyl-CDPdiacylglycerol-serine O-phosphatidyltransferase (PSSAI16), EC 2.7.8.8
   CDP-1,2-diisohexadecanoylglycerol (14-methyl-pentadecanoyl, iso-C16) + L-serine → CMP + H+ + Phosphatidylserine (14-methyl-pentadecanoyl, iso-C16)  (cytoplasm)
   Genes: KHP_RS01945 or WP_001122201.1

110. isohexadecanoyl-phosphatidylserine decarboxylase (PSDI16), EC 4.1.1.65
   H+ + Phosphatidylserine (14-methyl-pentadecanoyl, iso-C16) → CO2 + Phosphatidylethanolamine (14-methyl-pentadecanoyl, iso-C16)  (cytoplasm)
   Genes: WP_000968155.1

111. isoheptadecanoyl-glycerol-3-phosphate O-acyltransferase (G3PATI17), EC 2.3.1.15
   Glycerol 3-phosphate + fa11coa, Iso-C17:0 CoA Isoheptadecanoyl-CoA → 1-isoheptadecanoyl-sn-glycerol 3-phosphate (15-methyl-hexadecanoyl, iso-C17) + CoA  (cytoplasm)
   Genes: WP_001870374.1 or (KHP_RS01080 and KHP_RS07215)

112. isoheptadecanoyl-1-acylglycerol-3-phosphate O-acyltransferase (ACOAAGPATI17), EC 2.3.1.51
   1-isoheptadecanoyl-sn-glycerol 3-phosphate (15-methyl-hexadecanoyl, iso-C17) + fa11coa, Iso-C17:0 CoA Isoheptadecanoyl-CoA → CoA + 1,2-diisoheptadecanoyl-sn-glycerol 3-phosphate (15-methyl-hexadecanoyl, iso-C17)  (cytoplasm)
   Genes: WP_000841297.1 or KHP_RS00305

113. isoheptadecanoyl-phosphatidate cytidylyltransferase (DASYNI17), EC 2.7.7.41
   CTP + H+ + 1,2-diisoheptadecanoyl-sn-glycerol 3-phosphate (15-methyl-hexadecanoyl, iso-C17) → CDP-1,2-diisoheptadecanoylglycerol (15-methyl-hexadecanoyl, iso-C17) + Diphosphate  (cytoplasm)
   Genes: WP_000656926.1 or KHP_RS01150

114. isoheptadecanoyl-CDPdiacylglycerolsn-glycerol-3-phosphate 3-phosphatidyltransferase (PGSAI17), EC 2.7.8.5
   CDP-1,2-diisoheptadecanoylglycerol (15-methyl-hexadecanoyl, iso-C17) + Glycerol 3-phosphate → CMP + H+ + Phosphatidylglycerophosphate (15-methyl-hexadecanoyl, iso-C17)  (cytoplasm)
   Genes: WP_041202022.1 or KHP_RS02225

115. isoheptadecanoyl-Phosphatidylglycerophosphate phosphohydrolase (PGPPI17), EC 3.1.3.27
   H2O + Phosphatidylglycerophosphate (15-methyl-hexadecanoyl, iso-C17) → Phosphatidylglycerol (15-methyl-hexadecanoyl, iso-C17) + phosphate  (cytoplasm)
   Genes: KHP_RS03090 or WP_001032182.1

116. isoheptadecanoyl-CDPdiacylglycerol-serine O-phosphatidyltransferase (PSSAI17), EC 2.7.8.8
   CDP-1,2-diisoheptadecanoylglycerol (15-methyl-hexadecanoyl, iso-C17) + L-serine → CMP + H+ + Phosphatidylserine (15-methyl-hexadecanoyl, iso-C17)  (cytoplasm)
   Genes: WP_001122201.1 or KHP_RS01945

117. isoheptadecanoyl-phosphatidylserine decarboxylase (PSDI17), EC 4.1.1.65
   H+ + Phosphatidylserine (15-methyl-hexadecanoyl, iso-C17) → CO2 + Phosphatidylethanolamine (15-methyl-hexadecanoyl, iso-C17)  (cytoplasm)
   Genes: WP_000968155.1

118. Glycerol-3-Phosphate Dehydrogenase (NAD) (G3PD1), EC 1.1.1.94
   Glycerol 3-phosphate + NAD+ ⇌ Dihydroxyacetone phosphate + H+ + NADH  (cytoplasm)
   Genes: KHP_RS04715 or KHP_RS04715

119. glycerol-3-phosphate dehydrogenase (NADP) (G3PD2), EC 1.1.1.94
   Glycerol 3-phosphate + NADP+ → Dihydroxyacetone phosphate + H+ + NADPH  (cytoplasm)
   Genes: KHP_RS04715 or KHP_RS04715

120. Phosphatidylserine syntase (n-C18:0) (PSSA180), EC 2.7.8.8
   CDP-1,2-dioctadecanoylglycerol + L-serine → CMP + H+ + phosphatidylserine (dioctadecanoyl, n-C18:0)  (cytoplasm)
   Genes: KHP_RS01945 or WP_001122201.1

121. Phosphatidylserine decarboxylase (n-C18:0) (PSD180), EC 4.1.1.65
   H+ + phosphatidylserine (dioctadecanoyl, n-C18:0) → CO2 + phosphatidylethanolamine (dioctadecanoyl, n-C18:0)  (cytoplasm)
   Genes: WP_000968155.1

122. N-Acyl-L-amino-acid amidohydrolase (ALAAH)
   N-Acyl-L-amino acid + H2O ⇌ R total + H+ + L-2-Amino acid  (cytoplasm)
   Genes: WP_000339166.1

123. 6-carboxyhexanoate-CoA ligase (CHCOAL), EC 6.2.1.14
   ATP + CoA + Pimelate → AMP + Pimeloyl-CoA + Diphosphate  (cytoplasm)

124. Choline dehydrogenase (NADP) (CHOLDH)
   Choline + NADP+ ⇌ betaine aldehyde + H+ + NADPH  (cytoplasm)
   Genes: KHP_RS05325

125. diacylglycerol kinase (n-C12:0) (DAGK120), EC 2.7.1.107
   1,2-Diacyl-sn-glycerol (didodecanoyl, n-C12:0) + ATP → ADP + H+ + 1,2-didodecanoyl-sn-glycerol 3-phosphate  (cytoplasm)
   Genes: KHP_RS03265 or WP_001279184.1

126. diacylglycerol kinase (n-C14:0) (DAGK140), EC 2.7.1.107
   1,2-Diacyl-sn-glycerol (ditetradecanoyl, n-C14:0) + ATP → ADP + H+ + 1,2-ditetradecanoyl-sn-glycerol 3-phosphate  (cytoplasm)
   Genes: KHP_RS03265 or WP_001279184.1

127. diacylglycerol kinase (n-C14:1) (DAGK141), EC 2.7.1.107
   1,2-Diacyl-sn-glycerol (ditetradec-7-enoyl, n-C14:1) + ATP → ADP + H+ + 1,2-ditetradec-7-enoyl-sn-glycerol 3-phosphate  (cytoplasm)
   Genes: KHP_RS03265 or WP_001279184.1

128. diacylglycerol kinase (n-C16:0) (DAGK160), EC 2.7.1.107
   1,2-Diacyl-sn-glycerol (dihexadecanoyl, n-C16:0) + ATP → ADP + H+ + 1,2-dihexadecanoyl-sn-glycerol 3-phosphate  (cytoplasm)
   Genes: WP_001279184.1 or KHP_RS03265

129. diacylglycerol kinase (n-C16:1) (DAGK161), EC 2.7.1.107
   1,2-Diacyl-sn-glycerol (dihexadec-9-enoyl, n-C16:1) + ATP → ADP + H+ + 1,2-dihexadec-9-enoyl-sn-glycerol 3-phosphate  (cytoplasm)
   Genes: WP_001279184.1 or KHP_RS03265

130. diacylglycerol kinase (n-C18:0) (DAGK180), EC 2.7.1.107
   1,2-Diacyl-sn-glycerol (dioctadecanoyl, n-C18:0) + ATP → ADP + H+ + 1,2-dioctadecanoyl-sn-glycerol 3-phosphate  (cytoplasm)
   Genes: KHP_RS03265 or WP_001279184.1

131. diacylglycerol kinase (n-C18:1) (DAGK181), EC 2.7.1.107
   1,2-Diacyl-sn-glycerol (dioctadec-11-enoyl, n-C18:1) + ATP → ADP + H+ + 1,2-dioctadec-11-enoyl-sn-glycerol 3-phosphate  (cytoplasm)
   Genes: WP_001279184.1 or KHP_RS03265

132. Ethanolamine-Phosphate Cytidylyltransferase (EPCTX), EC 2.7.7.14
   (2-Aminoethyl)phosphonate + CTP + H+ → CMP-2-aminoethylphosphonate + Diphosphate  (cytoplasm)
   Genes: KHP_RS06525

133. Phosphatidylcholine:Sterol O-Acyltransferase (HMR_0634), EC 2.3.1.43
   cholesterol + Phosphatidylcholine → lysophosphatidylcholine + cholesterol ester  (cytoplasm)
   Genes: WP_000491857.1 or KHP_RS03760

134. Lysolecithin 2,3-acylmutase (LPCHOL23AM)
   2-Acyl-Sn-Glycero-3-Phosphocholine ⇌ lysophosphatidylcholine  (cytoplasm)
   Genes: WP_000688350.1 or KHP_RS06235 or KHP_RS00445

135. anteisoheptadecanoyl-Diacylglycerol kinase (IAHDGK), EC 2.7.1.107
   1,2-Dianteisoheptadecanoyl-sn-glycerol + ATP → ADP + H+ + 1,2-dianteisoheptadecanoyl-sn-glycerol 3-phosphate (14-methyl-hexadecanoyl, anteiso-C17)  (cytoplasm)
   Genes: KHP_RS03265 or WP_001279184.1

136. anteisopentadecanoyl-Diacylglycerol kinase (IAPDGK), EC 2.7.1.107
   1,2-Dianteisopentadecanoyl-sn-glycerol + ATP → ADP + H+ + 1,2-dianteisopentadecanoyl-sn-glycerol 3-phosphate (12-methyl-tetradecanoyl, anteiso-C15)  (cytoplasm)
   Genes: KHP_RS03265 or WP_001279184.1

137. isoheptadecanoyl-Diacylglycerol kinase (IHDGK), EC 2.7.1.107
   1,2-Diisoheptadecanoyl-sn-glycerol + ATP → ADP + H+ + 1,2-diisoheptadecanoyl-sn-glycerol 3-phosphate (15-methyl-hexadecanoyl, iso-C17)  (cytoplasm)
   Genes: KHP_RS03265 or WP_001279184.1

138. isohexadecanoyl-Diacylglycerol kinase (IHXDGK), EC 2.7.1.107
   1,2-Diisohexadecanoyl-sn-glycerol + ATP → ADP + H+ + 1,2-diisohexadecanoyl-sn-glycerol 3-phosphate (14-methyl-pentadecanoyl, iso-C16)  (cytoplasm)
   Genes: WP_001279184.1 or KHP_RS03265

139. isopentadecanoyl-Diacylglycerol kinase (IPDGK), EC 2.7.1.107
   1,2-Diisopentadecanoyl-sn-glycerol + ATP → ADP + H+ + 1,2-diisopentadecanoyl-sn-glycerol 3-phosphate (13-methyl-tetradecanoyl, iso-C15)  (cytoplasm)
   Genes: KHP_RS03265 or WP_001279184.1

140. isotetradecanoyl-Diacylglycerol kinase (ITDGK), EC 2.7.1.107
   1,2-Diisotetradecanoyl-sn-glycerol + ATP → ADP + H+ + 1,2-diisotetradecanoyl-sn-glycerol 3-phosphate (12-methyl-tridecanoyl, iso-C14)  (cytoplasm)
   Genes: KHP_RS03265 or WP_001279184.1

141. CTP:N-methylethanolamine-phosphate cytidylyltransferase (MEAPCT)
   N-methylethanolaminium phosphate(1-) + CTP + H+ ⇌ CDP-N-methylethanolamine + Diphosphate  (cytoplasm)
   Genes: KHP_RS02210

142. Phosphoethanolamine Cytidyltransferase (PETHCT), EC 2.7.7.14
   CTP + O-phosphonatoethanaminium(1-) + H+ → CDP-ethanolamine(1-) + Diphosphate  (cytoplasm)
   Genes: KHP_RS06525

143. Alkyl Acylglycerol Phosphoethanolamine Transferase (AGLPET)
   1-alkyl 2-acylglycerol + CDP-ethanolamine(1-) + H+ → 1-alkyl 2-acylglycerol 3-phosphoethanolamine + CMP + H2O  (cytoplasm)
   Genes: KHP_RS04285 or WP_000967182.1

Genes: WP_001199040.1, KHP_RS00525, WP_000841297.1, KHP_RS00305, KHP_RS04285, WP_000967182.1, WP_000339166.1, KHP_RS02440, KHP_RS05325, KHP_RS03265, WP_001279184.1, KHP_RS01150, WP_000656926.1, KHP_RS06525, WP_001870374.1, KHP_RS01080, KHP_RS07215, KHP_RS04715, WP_000491857.1, KHP_RS03760, WP_000688350.1, KHP_RS06235, KHP_RS00445, KHP_RS02210, WP_001032182.1, KHP_RS03090, KHP_RS02225, WP_041202022.1, WP_000968155.1, KHP_RS01945, WP_001122201.1